One subsystem of Path2Models BMID000000142481, a genome-scale metabolic model of Listeria monocytogenes N53-1: 12 reactions and 20 genes.
The model assigns no subsystems; reactions are grouped by the KEGG pathway of their KEGG reaction, so a group may be only a fragment of its pathway. Arrows are two-way because the pipeline did not curate directions.

- H(+) + CoA + (3S)-3-hydroxy-3-methylglutaryl-CoA(5-) <-> acetoacetyl-CoA(4-) + H2O + acetyl-CoA(4-) in the intracellular. acetyl-CoA:acetoacetyl-CoA C-acetyltransferase (thioester-hydrolysing, carboxymethyl-forming) (EC 2.3.3.10, 4.1.3.5), encoded by BN419_1657. KEGG R01978.
- CoA + acetoacetyl-CoA(4-) <-> 2 acetyl-CoA(4-) in the intracellular. Acetyl-CoA:acetyl-CoA C-acetyltransferase (EC 2.3.1.16, 2.3.1.9), encoded by BN419_1656. KEGG R00238.
- CoA + pyruvate <-> acetyl-CoA(4-) + formate in the intracellular. Acetyl-CoA:formate C-acetyltransferase (EC 1.97.1.4, 2.3.1.54), encoded by BN419_1647 or BN419_2302 or BN419_1266 or BN419_1268 or BN419_1269 or BN419_1270 or BN419_1604. KEGG R00212.
- H(+) + CO(2) + reduced ferredoxin + acetyl-CoA(4-) <-> CoA + oxidized ferredoxin + pyruvate in the intracellular. pyruvate:ferredoxin 2-oxidoreductase (CoA-acetylating) (EC 1.2.7.-, 1.2.7.1), encoded by BN419_1266 or BN419_1268 or BN419_1269 or BN419_1270 or BN419_1604 or BN419_1647 or BN419_2302 or BN419_0980. KEGG R01196.
- H(+) + 2 pyruvate <-> CO(2) + 2-acetyllactate in the intracellular. pyruvate:pyruvate acetaldehydetransferase (decarboxylating) (EC 2.2.1.6, 4.1.3.18), encoded by BN419_2381 or BN419_2382 or BN419_2383 or BN419_2411. KEGG R00006, R00226.
- H(+) + 2-acetyllactate <-> CO(2) + (R)-acetoin in the intracellular. 2-Acetolactate carboxy-lyase (EC 4.1.1.5), encoded by BN419_2393. KEGG R02947, R02948.
- H(+) + L-glutamate <-> CO(2) + 4-aminobutanoate in the intracellular. L-glutamate 1-carboxy-lyase (4-aminobutanoate-forming) (EC 4.1.1.15, 4.1.1.19), encoded by BN419_2892. KEGG R00261.
- 2 H(+) + NADH(2-) + succinate(2-) <-> 4-oxobutanoate + H2O + NAD(+) in the intracellular. Succinate-semialdehyde:NAD+ oxidoreductase (EC 1.2.1.16, 1.2.1.24), encoded by BN419_1112. KEGG R00713.
- H(+) + NADH(2-) + butanoyl-CoA <-> butanal + CoA + NAD(+) in the intracellular. butanal:NAD+ oxidoreductase (CoA-acylating) (EC 1.2.1.10, 1.2.1.57), encoded by BN419_1925. KEGG R01172.
- 2 H(+) + succinate(2-) + NADPH <-> 4-oxobutanoate + H2O + NADP(+) in the intracellular. Succinate-semialdehyde:NADP+ oxidoreductase (EC 1.2.1.16, 1.2.1.79), encoded by BN419_1112. KEGG R00714.
- ATP + butyrate <-> butanoyl phosphate(2-) + ADP in the intracellular. ATP:butanoate 1-phosphotransferase (EC 2.7.2.7), encoded by BN419_1603. KEGG R01688.
- succinate(2-) + Ubiquinone <-> Ubiquinol + fumarate(2-) in the intracellular. Succinate:ubiquinone oxidoreductase (EC 1.3.5.1), encoded by BN419_0408. KEGG R02164.

Genes: BN419_1656, BN419_1657, BN419_1112, BN419_2892, BN419_2381, BN419_2382, BN419_2383, BN419_2411, BN419_1647, BN419_2302, BN419_1266, BN419_1268, BN419_1269, BN419_1270, BN419_1604, BN419_1925, BN419_1603, BN419_2393, BN419_0980, BN419_0408

Subsystem: Butanoate metabolism